A KEGG organism pathway
Organism: Xanthomonas citri pv. citri MN12 (Prokaryotes > Bacteria > other Gammaproteobacteria > Xanthomonas) (part 4 of 8)
Derived from the reference map by orthology, which does not show that the pathway is active here.

[Reaction sequence 48]
3) N-Acetylmuramate <=> N-Acetylmuramic acid alpha-1-phosphate. N-Acetylmuramate + ATP <=> N-Acetylmuramic acid alpha-1-phosphate + ADP (R11024, EC 2.7.1.221). Catalysed by N-acetylmuramate 1-kinase: J164_03114.
4) N-Acetylmuramic acid alpha-1-phosphate <=> UDP-N-acetylmuramate. N-Acetylmuramic acid alpha-1-phosphate + UTP <=> UDP-N-acetylmuramate + Diphosphate (R11025, EC 2.7.7.99). Catalysed by N-acetyl-alpha-D-muramate 1-phosphate uridylyltransferase: J164_03115.

[Reaction sequence 49]
1) Chorismate <=> Prephenate (R01715, EC 5.4.99.5). Catalysed by chorismate mutase: J164_03805; chorismate mutase / prephenate dehydratase: J164_01798.
2) Prephenate <=> Phenylpyruvate. Prephenate <=> Phenylpyruvate + H2O + CO2 (R01373, EC 4.2.1.51, 4.2.1.91). Catalysed by cyclohexadienyl dehydratase: J164_00715; chorismate mutase / prephenate dehydratase: J164_01798.
3) Phenylpyruvate <=> L-Phenylalanine. L-Phenylalanine + 2-Oxoglutarate <=> Phenylpyruvate + L-Glutamate (R00694, EC 2.6.1.57, 2.6.1.9). Catalysed by histidinol-phosphate aminotransferase: J164_01776, J164_01974, J164_03583; aromatic-amino-acid transaminase: J164_00236.

[Reaction sequence 50]
1) L-Glutamate <=> L-Glutamyl 5-phosphate. ATP + L-Glutamate <=> ADP + L-Glutamyl 5-phosphate (R00239, EC 2.7.2.11). Catalysed by glutamate 5-kinase: J164_02502.
2) L-Glutamyl 5-phosphate <=> L-Glutamate 5-semialdehyde. L-Glutamate 5-semialdehyde + Orthophosphate + NADP+ <=> L-Glutamyl 5-phosphate + NADPH + H+ (R03313, EC 1.2.1.41). Catalysed by glutamate-5-semialdehyde dehydrogenase: J164_02501.
3) L-Glutamate 5-semialdehyde <=> (S)-1-Pyrroline-5-carboxylate. L-Glutamate 5-semialdehyde <=> (S)-1-Pyrroline-5-carboxylate + H2O (R03314). Non-enzymatic.
4) (S)-1-Pyrroline-5-carboxylate <=> L-Proline. L-Proline + NADP+ <=> (S)-1-Pyrroline-5-carboxylate + NADPH + H+ (R01251, EC 1.5.1.2). Catalysed by pyrroline-5-carboxylate reductase: J164_03086.

[Reaction sequence 51]
1) alpha-D-Glucose <=> alpha-D-Glucose 6-phosphate. Reaction R01786 (J164_02217, J164_03231, J164_03277), as in step 1 of reaction sequence 9.
2) alpha-D-Glucose 6-phosphate <=> D-Glucose 1-phosphate. D-Glucose 1-phosphate <=> alpha-D-Glucose 6-phosphate (R00959, EC 5.4.2.2). Catalysed by phosphomannomutase / phosphoglucomutase: J164_03737, J164_04064.
3) D-Glucose 1-phosphate <=> UDP-glucose. UTP + D-Glucose 1-phosphate <=> Diphosphate + UDP-glucose (R00289, EC 2.7.7.9). Catalysed by UTP--glucose-1-phosphate uridylyltransferase: J164_02450.

[Reaction sequence 52]
1) Choline <=> Betaine aldehyde. Choline + Acceptor <=> Betaine aldehyde + Reduced acceptor (R01025, EC 1.1.99.1). Catalysed by choline dehydrogenase: J164_00836.
2) Betaine aldehyde <=> Betaine. Betaine aldehyde + NAD+ + H2O <=> Betaine + NADH + 2 H+ (R02565, EC 1.2.1.8). Catalysed by betaine-aldehyde dehydrogenase: J164_00837. Alternatively: Betaine aldehyde + NADP+ + H2O <=> Betaine + NADPH + 2 H+ (R02566, EC 1.2.1.8). Catalysed by betaine-aldehyde dehydrogenase: J164_00837.

[Reaction sequence 53]
1) Phosphatidate <=> CDP-diacylglycerol. CTP + Phosphatidate <=> Diphosphate + CDP-diacylglycerol (R01799, EC 2.7.7.41). Catalysed by phosphatidate cytidylyltransferase: J164_00638, J164_01558.
2) CDP-diacylglycerol <=> Phosphatidylserine. CDP-diacylglycerol + L-Serine <=> CMP + Phosphatidylserine (R01800, EC 2.7.8.8). Catalysed by CDP-diacylglycerol---serine O-phosphatidyltransferase: J164_02193, J164_03723.
3) Phosphatidylserine <=> Phosphatidylethanolamine. Phosphatidylserine <=> Phosphatidylethanolamine + CO2 (R02055, EC 4.1.1.65). Catalysed by phosphatidylserine decarboxylase: J164_02893.

[Reaction sequence 54]
1) D-Fructose 6-phosphate <=> D-Mannose 6-phosphate. D-Mannose 6-phosphate <=> D-Fructose 6-phosphate (R00772, EC 5.3.1.8). Catalysed by mannose-1-phosphate guanylyltransferase / mannose-6-phosphate isomerase: J164_03738.
2) D-Mannose 6-phosphate <=> D-Mannose 1-phosphate (R01818, EC 5.4.2.8). Catalysed by phosphomannomutase / phosphoglucomutase: J164_03737, J164_04064.
3) D-Mannose 1-phosphate <=> GDP-mannose. GTP + D-Mannose 1-phosphate <=> Diphosphate + GDP-mannose (R00885, EC 2.7.7.13). Catalysed by mannose-1-phosphate guanylyltransferase / mannose-6-phosphate isomerase: J164_03738.

[Reaction sequence 55]
1) L-Glutamate <=> gamma-L-Glutamyl-L-cysteine. ATP + L-Glutamate + L-Cysteine <=> ADP + Orthophosphate + gamma-L-Glutamyl-L-cysteine (R00894, EC 6.3.2.2). Catalysed by glutamate---cysteine ligase: J164_00847.
2) gamma-L-Glutamyl-L-cysteine <=> Glutathione. ATP + gamma-L-Glutamyl-L-cysteine + Glycine <=> ADP + Orthophosphate + Glutathione (R00497, EC 6.3.2.3). Catalysed by glutathione synthase: J164_03261.

[Reaction sequence 56]
1) L-Proline <=> (S)-1-Pyrroline-5-carboxylate. L-Proline + Quinone <=> (S)-1-Pyrroline-5-carboxylate + Hydroquinone (R01253, EC 1.5.5.2). Catalysed by RHH-type transcriptional regulator, proline utilization regulon repressor / proline dehydrogenase / delta 1-pyrroline-5-carboxylate dehydrogenase: J164_04041.
2) (S)-1-Pyrroline-5-carboxylate <=> L-Glutamate 5-semialdehyde. L-Glutamate 5-semialdehyde <=> (S)-1-Pyrroline-5-carboxylate + H2O (R03314). Non-enzymatic.
3) L-Glutamate 5-semialdehyde <=> L-Glutamate. L-Glutamate 5-semialdehyde + NADP+ + H2O <=> L-Glutamate + NADPH + H+ (R13148, EC 1.2.1.88). Catalysed by RHH-type transcriptional regulator, proline utilization regulon repressor / proline dehydrogenase / delta 1-pyrroline-5-carboxylate dehydrogenase: J164_04041.

[Reaction sequence 57]
1) UDP-glucose <=> UDP-glucuronate. UDP-glucose + H2O + 2 NAD+ <=> UDP-glucuronate + 2 NADH + 2 H+ (R00286, EC 1.1.1.22). Catalysed by UDPglucose 6-dehydrogenase: J164_01700, J164_03739.
2) UDP-glucuronate <=> UDP-D-galacturonate (R01385, EC 5.1.3.6). Catalysed by UDP-glucuronate 4-epimerase: J164_04060.

[Reaction sequence 58]
1) UDP-glucose <=> UDP-alpha-D-galactose (R00291, EC 5.1.3.2). Catalysed by UDP-glucose 4-epimerase: J164_03893.
2) UDP-alpha-D-galactose <=> UDP-alpha-D-galactofuranose (R00505, EC 5.4.99.9). Catalysed by UDP-galactopyranose mutase: J164_03895.

[Reaction sequence 59 (genes listed for only part of it)]
1) CO2 + D-Ribulose 1,5-bisphosphate <=> 3-Phospho-D-glycerate. Reaction R00024. No gene is listed for this step.
2) 3-Phospho-D-glycerate <=> 3-Phospho-D-glyceroyl phosphate. Reaction R01512 (J164_03506), as in step 7 of reaction sequence 9.
3) 3-Phospho-D-glyceroyl phosphate <=> D-Glyceraldehyde 3-phosphate. Reaction R01061 (J164_03511), as in step 6 of reaction sequence 9.
4) D-Glyceraldehyde 3-phosphate <=> Glycerone phosphate. Reaction R01015 (J164_02870), as in step 5 of reaction sequence 9.
5) D-Glyceraldehyde 3-phosphate + Glycerone phosphate <=> D-Fructose 1,6-bisphosphate. Reaction R01068 (J164_03503), as in step 4 of reaction sequence 9.
6) D-Fructose 1,6-bisphosphate <=> D-Fructose 6-phosphate. D-Fructose 1,6-bisphosphate + H2O <=> D-Fructose 6-phosphate + Orthophosphate (R00762, EC 3.1.3.11). Catalysed by fructose-1,6-bisphosphatase I: J164_00235.
7) D-Fructose 6-phosphate + D-Glyceraldehyde 3-phosphate <=> D-Erythrose 4-phosphate + D-Xylulose 5-phosphate. Reaction R01067 (J164_03531), as in step 8 of reaction sequence 6.
8) D-Erythrose 4-phosphate + Glycerone phosphate <=> Sedoheptulose 1,7-bisphosphate. Sedoheptulose 1,7-bisphosphate <=> Glycerone phosphate + D-Erythrose 4-phosphate (R01829, EC 4.1.2.13). Catalysed by fructose-bisphosphate aldolase, class I: J164_03503.
9) From the product of step 7: D-Erythrose 4-phosphate + D-Fructose 6-phosphate <=> Sedoheptulose 7-phosphate + D-Glyceraldehyde 3-phosphate. Reaction R08575 (J164_01025), as in step 7 of reaction sequence 6.
10) From the product of step 8: Sedoheptulose 1,7-bisphosphate <=> Sedoheptulose 7-phosphate. Reaction R01845. No gene is listed for this step.
11) Sedoheptulose 7-phosphate + D-Glyceraldehyde 3-phosphate <=> D-Ribose 5-phosphate + D-Xylulose 5-phosphate. Reaction R01641 (J164_03531), as in step 6 of reaction sequence 6.
12) D-Ribose 5-phosphate <=> D-Ribulose 5-phosphate. Reaction R01056 (J164_03573, J164_00283), as in step 5 of reaction sequence 6.
13) From the product of step 11: D-Xylulose 5-phosphate <=> D-Ribulose 5-phosphate. Reaction R01529 (J164_00592), as in step 4 of reaction sequence 6.
14) D-Ribulose 5-phosphate <=> D-Ribulose 1,5-bisphosphate. Reaction R01523. No gene is listed for this step.

[Reaction sequence 60 (genes listed for only part of it)]
1) UDP-N-acetyl-alpha-D-glucosamine <=> UDP-3-O-(3-hydroxytetradecanoyl)-N-acetylglucosamine. (3R)-3-Hydroxytetradecanoyl-[acyl-carrier protein] + UDP-N-acetyl-alpha-D-glucosamine <=> Acyl-carrier protein + UDP-3-O-(3-hydroxytetradecanoyl)-N-acetylglucosamine (R04567, EC 2.3.1.129). Catalysed by UDP-N-acetylglucosamine acyltransferase: J164_01551.
2) UDP-3-O-(3-hydroxytetradecanoyl)-N-acetylglucosamine <=> UDP-3-O-(3-hydroxytetradecanoyl)-D-glucosamine. UDP-3-O-(3-hydroxytetradecanoyl)-N-acetylglucosamine + H2O <=> UDP-3-O-(3-hydroxytetradecanoyl)-D-glucosamine + Acetate (R04587, EC 3.5.1.108). Catalysed by UDP-3-O-[3-hydroxymyristoyl] N-acetylglucosamine deacetylase: J164_00906.
3) UDP-3-O-(3-hydroxytetradecanoyl)-D-glucosamine <=> UDP-2,3-bis(3-hydroxytetradecanoyl)glucosamine. UDP-3-O-(3-hydroxytetradecanoyl)-D-glucosamine + (3R)-3-Hydroxytetradecanoyl-[acyl-carrier protein] <=> UDP-2,3-bis(3-hydroxytetradecanoyl)glucosamine + Acyl-carrier protein (R04550, EC 2.3.1.191). Catalysed by UDP-3-O-[3-hydroxymyristoyl] glucosamine N-acyltransferase: J164_01553.
4) UDP-2,3-bis(3-hydroxytetradecanoyl)glucosamine <=> Lipid X. UDP-2,3-bis(3-hydroxytetradecanoyl)glucosamine + H2O <=> UMP + Lipid X (R04549, EC 3.6.1.54). Catalysed by UDP-2,3-diacylglucosamine hydrolase: J164_01158.
5) UDP-2,3-bis(3-hydroxytetradecanoyl)glucosamine + Lipid X <=> Lipid A disaccharide. UDP-2,3-bis(3-hydroxytetradecanoyl)glucosamine + Lipid X <=> UDP + Lipid A disaccharide (R04606, EC 2.4.1.182). Catalysed by lipid-A-disaccharide synthase: J164_01550.
6) Lipid A disaccharide <=> 2,3,2'3'-Tetrakis(3-hydroxytetradecanoyl)-D-glucosaminyl-1,6-beta-D-glucosamine 1,4'-bisphosphate. ATP + Lipid A disaccharide <=> ADP + 2,3,2'3'-Tetrakis(3-hydroxytetradecanoyl)-D-glucosaminyl-1,6-beta-D-glucosamine 1,4'-bisphosphate (R04657, EC 2.7.1.130). Catalysed by tetraacyldisaccharide 4'-kinase: J164_02236.
7) 2,3,2'3'-Tetrakis(3-hydroxytetradecanoyl)-D-glucosaminyl-1,6-beta-D-glucosamine 1,4'-bisphosphate <=> 3-Deoxy-D-manno-octulosonyl-lipid IV(A). 2,3,2'3'-Tetrakis(3-hydroxytetradecanoyl)-D-glucosaminyl-1,6-beta-D-glucosamine 1,4'-bisphosphate + CMP-3-deoxy-D-manno-octulosonate <=> 3-Deoxy-D-manno-octulosonyl-lipid IV(A) + CMP (R04658, EC 2.4.99.12). Catalysed by 3-deoxy-D-manno-octulosonic-acid transferase: J164_03625.
8) 3-Deoxy-D-manno-octulosonyl-lipid IV(A) <=> KDO2-lipid IVA. 3-Deoxy-D-manno-octulosonyl-lipid IV(A) + CMP-3-deoxy-D-manno-octulosonate <=> KDO2-lipid IVA + CMP (R05074, EC 2.4.99.13). Catalysed by 3-deoxy-D-manno-octulosonic-acid transferase: J164_03625.
9) KDO2-lipid IVA <=> Lauroyl-KDO2-lipid IV(A). Dodecanoyl-[acyl-carrier protein] + KDO2-lipid IVA <=> Lauroyl-KDO2-lipid IV(A) + Acyl-carrier protein (R05146, EC 2.3.1.241). Catalysed by Kdo2-lipid IVA lauroyltransferase/acyltransferase: J164_03626, J164_03941.
10) Lauroyl-KDO2-lipid IV(A) <=> KDO2-lipid A. Reaction R05075. No gene is listed for this step.

[Reaction sequence 61 (genes listed for only part of it)]
1) L-Aspartate <=> 4-Phospho-L-aspartate. Reaction R00480 (J164_01964, J164_03071), as in step 1 of reaction sequence 10.
2) 4-Phospho-L-aspartate <=> L-Aspartate 4-semialdehyde. Reaction R02291 (J164_02888), as in step 2 of reaction sequence 10.
3) L-Aspartate 4-semialdehyde <=> L-Homoserine. Reaction R01773 (J164_03199, J164_01964), as in step 3 of reaction sequence 25. Alternatively: Reaction R01775 (J164_03199, J164_01964), as in step 3 of reaction sequence 25.
4) L-Homoserine <=> O-Succinyl-L-homoserine. Succinyl-CoA + L-Homoserine <=> CoA + O-Succinyl-L-homoserine (R01777, EC 2.3.1.46). Catalysed by homoserine O-acetyltransferase/O-succinyltransferase: J164_02491, J164_03201.
5) O-Succinyl-L-homoserine <=> L-Cystathionine. O-Succinyl-L-homoserine + L-Cysteine <=> L-Cystathionine + Succinate (R03260, EC 2.5.1.48). Catalysed by cystathionine gamma-synthase: J164_03200.
6) From the product of step 3: L-Homoserine <=> O-Phospho-L-homoserine. Reaction R01771 (J164_01965), as in step 4 of reaction sequence 25.
7) O-Phospho-L-homoserine <=> L-Cystathionine. Reaction R13363. No gene is listed for this step.
8) L-Cystathionine <=> L-Homocysteine. Reaction R01286. No gene is listed for this step.
9) L-Homocysteine <=> L-Methionine. 5-Methyltetrahydrofolate + L-Homocysteine <=> Tetrahydrofolate + L-Methionine (R00946, EC 2.1.1.13). Catalysed by 5-methyltetrahydrofolate--homocysteine methyltransferase: J164_01708, J164_01709. Alternatively: 5-Methyltetrahydropteroyltri-L-glutamate + L-Homocysteine <=> Tetrahydropteroyltri-L-glutamate + L-Methionine (R04405, EC 2.1.1.14). Catalysed by 5-methyltetrahydropteroyltriglutamate--homocysteine methyltransferase: J164_00451.

[Reaction sequence 62 (genes listed for only part of it)]
1) Acetyl-CoA <=> Pyruvate. Reaction R01196 or R10866. No gene is listed for this step.
2) Pyruvate <=> Phosphoenolpyruvate. ATP + Pyruvate + H2O <=> AMP + Phosphoenolpyruvate + Orthophosphate (R00199, EC 2.7.9.2). Catalysed by pyruvate, water dikinase: J164_02188.
3) Phosphoenolpyruvate <=> Oxaloacetate. Orthophosphate + Oxaloacetate <=> H2O + Phosphoenolpyruvate + CO2 (R00345, EC 4.1.1.31). Catalysed by phosphoenolpyruvate carboxylase: J164_00929.
4) Oxaloacetate <=> (S)-Malate. Reaction R00342 (J164_01129), as in step 10 of reaction sequence 3.
5) (S)-Malate <=> Fumarate. Reaction R01082 (J164_01603, J164_01690), as in step 9 of reaction sequence 3.
6) Fumarate <=> Succinate. Reaction R02164 (J164_02224, J164_02226, J164_02222, J164_02223), as in step 8 of reaction sequence 3.
7) Succinate <=> Succinyl-CoA. Reaction R00405 (J164_03395, J164_03396), as in step 7 of reaction sequence 3.
8) Succinyl-CoA <=> 2-Oxoglutarate. Reaction R01197. No gene is listed for this step.
9) 2-Oxoglutarate <=> Isocitrate. Reaction R00267 (J164_03986), as in step 3 of reaction sequence 3.
10) Isocitrate <=> cis-Aconitate. Reaction R01900 (J164_02029, J164_02026), as in step 2 of reaction sequence 3.
11) cis-Aconitate <=> Citrate. Reaction R01325 (J164_02029, J164_02026), as in step 2 of reaction sequence 3.
12) Citrate <=> (3S)-Citryl-CoA. Reaction R01322. No gene is listed for this step.
13) (3S)-Citryl-CoA <=> Oxaloacetate + Acetyl-CoA. Reaction R00354. No gene is listed for this step.

[Reaction sequence 63 (genes listed for only part of it)]
1) D-Glyceraldehyde 3-phosphate + Pyruvate <=> 1-Deoxy-D-xylulose 5-phosphate. Pyruvate + D-Glyceraldehyde 3-phosphate <=> 1-Deoxy-D-xylulose 5-phosphate + CO2 (R05636, EC 2.2.1.7). Catalysed by 1-deoxy-D-xylulose-5-phosphate synthase: J164_02732.
2) 1-Deoxy-D-xylulose 5-phosphate <=> 2-C-Methyl-D-erythritol 4-phosphate. 2-C-Methyl-D-erythritol 4-phosphate + NADP+ <=> 1-Deoxy-D-xylulose 5-phosphate + NADPH + H+ (R05688, EC 1.1.1.267). Catalysed by 1-deoxy-D-xylulose-5-phosphate reductoisomerase: J164_01557.
3) 2-C-Methyl-D-erythritol 4-phosphate <=> 4-(Cytidine 5'-diphospho)-2-C-methyl-D-erythritol. 2-C-Methyl-D-erythritol 4-phosphate + CTP <=> 4-(Cytidine 5'-diphospho)-2-C-methyl-D-erythritol + Diphosphate (R05633, EC 2.7.7.60). Catalysed by 2-C-methyl-D-erythritol 4-phosphate cytidylyltransferase: J164_01863.
4) 4-(Cytidine 5'-diphospho)-2-C-methyl-D-erythritol <=> 2-Phospho-4-(cytidine 5'-diphospho)-2-C-methyl-D-erythritol. 4-(Cytidine 5'-diphospho)-2-C-methyl-D-erythritol + ATP <=> 2-Phospho-4-(cytidine 5'-diphospho)-2-C-methyl-D-erythritol + ADP (R05634, EC 2.7.1.148). Catalysed by 4-diphosphocytidyl-2-C-methyl-D-erythritol kinase: J164_01070.
5) 2-Phospho-4-(cytidine 5'-diphospho)-2-C-methyl-D-erythritol <=> 2-C-Methyl-D-erythritol 2,4-cyclodiphosphate. 2-Phospho-4-(cytidine 5'-diphospho)-2-C-methyl-D-erythritol <=> 2-C-Methyl-D-erythritol 2,4-cyclodiphosphate + CMP (R05637, EC 4.6.1.12). Catalysed by 2-C-methyl-D-erythritol 2,4-cyclodiphosphate synthase: J164_01864.
6) 2-C-Methyl-D-erythritol 2,4-cyclodiphosphate <=> 1-Hydroxy-2-methyl-2-butenyl 4-diphosphate. 2-C-Methyl-D-erythritol 2,4-cyclodiphosphate + 2 Reduced ferredoxin <=> 1-Hydroxy-2-methyl-2-butenyl 4-diphosphate + H2O + 2 Oxidized ferredoxin (R08689, EC 1.17.7.1). Catalysed by (E)-4-hydroxy-3-methylbut-2-enyl-diphosphate synthase: J164_01943. Alternatively: 1-Hydroxy-2-methyl-2-butenyl 4-diphosphate + H2O + Oxidized flavodoxin <=> 2-C-Methyl-D-erythritol 2,4-cyclodiphosphate + Reduced flavodoxin (R10859, EC 1.17.7.3). Catalysed by (E)-4-hydroxy-3-methylbut-2-enyl-diphosphate synthase: J164_01943.
7) 1-Hydroxy-2-methyl-2-butenyl 4-diphosphate <=> Isopentenyl diphosphate. 1-Hydroxy-2-methyl-2-butenyl 4-diphosphate + 2 Reduced ferredoxin + 2 H+ <=> Isopentenyl diphosphate + 2 Oxidized ferredoxin + H2O (R05884, EC 1.17.7.4). Catalysed by 4-hydroxy-3-methylbut-2-en-1-yl diphosphate reductase: J164_01394.
8) Isopentenyl diphosphate <=> Dimethylallyl diphosphate. Reaction R01123. No gene is listed for this step.

[Reaction sequence 64 (genes listed for only part of it)]
1) Malonyl-[acyl-carrier protein] <=> Malonyl-[acp] methyl ester. S-Adenosyl-L-methionine + Malonyl-[acyl-carrier protein] <=> S-Adenosyl-L-homocysteine + Malonyl-[acp] methyl ester (R09543, EC 2.1.1.197). Catalysed by malonyl-CoA O-methyltransferase: J164_00501, J164_01840.
2) Malonyl-[acp] methyl ester <=> 3-Ketoglutaryl-[acp] methyl ester. Malonyl-[acp] methyl ester + Malonyl-[acyl-carrier protein] <=> 3-Ketoglutaryl-[acp] methyl ester + CO2 + Acyl-carrier protein (R10115, EC 2.3.1.179, 2.3.1.41). Catalysed by 3-oxoacyl-[acyl-carrier-protein] synthase I: J164_03783, J164_04214; 3-oxoacyl-[acyl-carrier-protein] synthase II: J164_01259.
3) 3-Ketoglutaryl-[acp] methyl ester <=> 3-Hydroxyglutaryl-[acp] methyl ester. 3-Ketoglutaryl-[acp] methyl ester + NADPH + H+ <=> 3-Hydroxyglutaryl-[acp] methyl ester + NADP+ (R10116, EC 1.1.1.100). Catalysed by 3-oxoacyl-[acyl-carrier protein] reductase: J164_00195, J164_00502, J164_01257, J164_04219.
4) 3-Hydroxyglutaryl-[acp] methyl ester <=> Enoylglutaryl-[acp] methyl ester. 3-Hydroxyglutaryl-[acp] methyl ester <=> Enoylglutaryl-[acp] methyl ester + H2O (R10117, EC 4.2.1.59). Catalysed by 3-hydroxyacyl-[acyl-carrier-protein] dehydratase: J164_01552.
5) Enoylglutaryl-[acp] methyl ester <=> Glutaryl-[acp] methyl ester. Reaction R10118. No gene is listed for this step.
6) Glutaryl-[acp] methyl ester <=> 3-Ketopimeloyl-[acp] methyl ester. Glutaryl-[acp] methyl ester + Malonyl-[acyl-carrier protein] <=> 3-Ketopimeloyl-[acp] methyl ester + CO2 + Acyl-carrier protein (R10119, EC 2.3.1.179, 2.3.1.41). Catalysed by 3-oxoacyl-[acyl-carrier-protein] synthase I: J164_03783, J164_04214; 3-oxoacyl-[acyl-carrier-protein] synthase II: J164_01259.
7) 3-Ketopimeloyl-[acp] methyl ester <=> 3-Hydroxypimeloyl-[acp] methyl ester. 3-Ketopimeloyl-[acp] methyl ester + NADPH + H+ <=> 3-Hydroxypimeloyl-[acp] methyl ester + NADP+ (R10120, EC 1.1.1.100). Catalysed by 3-oxoacyl-[acyl-carrier protein] reductase: J164_00195, J164_00502, J164_01257, J164_04219.
8) 3-Hydroxypimeloyl-[acp] methyl ester <=> Enoylpimeloyl-[acp] methyl ester. 3-Hydroxypimeloyl-[acp] methyl ester <=> Enoylpimeloyl-[acp] methyl ester + H2O (R10121, EC 4.2.1.59). Catalysed by 3-hydroxyacyl-[acyl-carrier-protein] dehydratase: J164_01552.
9) Enoylpimeloyl-[acp] methyl ester <=> Pimeloyl-[acyl-carrier protein] methyl ester. Reaction R10122. No gene is listed for this step.
10) Pimeloyl-[acyl-carrier protein] methyl ester <=> Pimeloyl-[acyl-carrier protein]. Pimeloyl-[acyl-carrier protein] methyl ester + H2O <=> Pimeloyl-[acyl-carrier protein] + Methanol (R09725, EC 3.1.1.85). Catalysed by pimeloyl-[acyl-carrier protein] methyl ester esterase: J164_00503.

[Reaction sequence 65 (genes listed for only part of it)]
1) Chorismate <=> 4-Hydroxybenzoate. 4-Hydroxybenzoate + Pyruvate <=> Chorismate (R01302, EC 4.1.3.40). Catalysed by chorismate lyase / 3-hydroxybenzoate synthase: J164_04232.
2) 4-Hydroxybenzoate + all-trans-Polyprenyl diphosphate <=> 4-Hydroxy-3-polyprenylbenzoate. all-trans-Polyprenyl diphosphate + 4-Hydroxybenzoate <=> 4-Hydroxy-3-polyprenylbenzoate + Diphosphate (R05000, EC 2.5.1.39). Catalysed by 4-hydroxybenzoate polyprenyltransferase: J164_00508.
3) 4-Hydroxy-3-polyprenylbenzoate <=> 2-Polyprenylphenol. Reaction R04985. No gene is listed for this step.
4) 2-Polyprenylphenol <=> 2-Polyprenyl-6-hydroxyphenol. Reaction R08768. No gene is listed for this step.
5) 2-Polyprenyl-6-hydroxyphenol <=> 2-Polyprenyl-6-methoxyphenol. 2-Polyprenyl-6-hydroxyphenol + S-Adenosyl-L-methionine <=> 2-Polyprenyl-6-methoxyphenol + S-Adenosyl-L-homocysteine (R08769, EC 2.1.1.222). Catalysed by 2-polyprenyl-6-hydroxyphenyl methylase / 3-demethylubiquinone-9 3-methyltransferase: J164_02535.
6) 2-Polyprenyl-6-methoxyphenol <=> 2-Methoxy-6-all-trans-polyprenyl-1,4-benzoquinol. 2-Polyprenyl-6-methoxyphenol + Oxygen <=> 2-Methoxy-6-all-trans-polyprenyl-1,4-benzoquinol + H2O (R12658, EC 1.14.13.-). Catalysed by 2-octaprenyl-6-methoxyphenol hydroxylase: J164_00995.
7) 2-Methoxy-6-all-trans-polyprenyl-1,4-benzoquinol <=> 5-Methoxy-2-methyl-3-(all-trans-polyprenyl)benzene-1,4-diol. S-Adenosyl-L-methionine + 2-Methoxy-6-all-trans-polyprenyl-1,4-benzoquinol <=> S-Adenosyl-L-homocysteine + 5-Methoxy-2-methyl-3-(all-trans-polyprenyl)benzene-1,4-diol (R09737, EC 2.1.1.201). Catalysed by demethylmenaquinone methyltransferase / 2-methoxy-6-polyprenyl-1,4-benzoquinol methylase: J164_00760.
8) 5-Methoxy-2-methyl-3-(all-trans-polyprenyl)benzene-1,4-diol <=> 3-Demethylubiquinol. 5-Methoxy-2-methyl-3-(all-trans-polyprenyl)benzene-1,4-diol + Reduced acceptor + Oxygen <=> 3-Demethylubiquinol + Acceptor + H2O (R12067, EC 1.14.99.60). Catalysed by 3-demethoxyubiquinol 3-hydroxylase: J164_00996; 3-demethoxyubiquinol 3-hydroxylase: J164_00605.
9) 3-Demethylubiquinol <=> Ubiquinol. S-Adenosyl-L-methionine + 3-Demethylubiquinol <=> S-Adenosyl-L-homocysteine + Ubiquinol (R12657, EC 2.1.1.64). Catalysed by 2-polyprenyl-6-hydroxyphenyl methylase / 3-demethylubiquinone-9 3-methyltransferase: J164_02535.

[Reaction sequence 66 (genes listed for only part of it)]
1) L-Tryptophan <=> L-Formylkynurenine. L-Tryptophan + Oxygen <=> L-Formylkynurenine (R00678, EC 1.13.11.11). Catalysed by tryptophan 2,3-dioxygenase: J164_00568.
2) L-Formylkynurenine <=> L-Kynurenine. Reaction R01959. No gene is listed for this step.
3) L-Kynurenine <=> 3-Hydroxy-L-kynurenine. L-Kynurenine + Oxygen + NADPH + H+ <=> 3-Hydroxy-L-kynurenine + NADP+ + H2O (R01960, EC 1.14.13.9). Catalysed by kynurenine 3-monooxygenase: J164_01748.
4) 3-Hydroxy-L-kynurenine <=> 3-Hydroxyanthranilate. 3-Hydroxy-L-kynurenine + H2O <=> 3-Hydroxyanthranilate + L-Alanine (R02668, EC 3.7.1.3). Catalysed by kynureninase: J164_01749.
5) 3-Hydroxyanthranilate <=> 2-Amino-3-carboxymuconate semialdehyde. 3-Hydroxyanthranilate + Oxygen <=> 2-Amino-3-carboxymuconate semialdehyde (R02665, EC 1.13.11.6). Catalysed by 3-hydroxyanthranilate 3,4-dioxygenase: J164_01751.
6) 2-Amino-3-carboxymuconate semialdehyde <=> Quinolinate. Quinolinate + H2O <=> 2-Amino-3-carboxymuconate semialdehyde (R04293). Non-enzymatic.
7) Quinolinate <=> Nicotinate D-ribonucleotide. Nicotinate D-ribonucleotide + Diphosphate + CO2 <=> Quinolinate + 5-Phospho-alpha-D-ribose 1-diphosphate (R03348, EC 2.4.2.19). Catalysed by nicotinate-nucleotide pyrophosphorylase (carboxylating): J164_02844.
8) Nicotinate D-ribonucleotide <=> Deamino-NAD+. ATP + Nicotinate D-ribonucleotide <=> Diphosphate + Deamino-NAD+ (R03005, EC 2.7.7.1, 2.7.7.18). Catalysed by nicotinate-nucleotide adenylyltransferase: J164_02943; bifunctional NMN adenylyltransferase/nudix hydrolase: J164_00790.
9) Deamino-NAD+ <=> NAD+. ATP + Deamino-NAD+ + L-Glutamine + H2O <=> AMP + Diphosphate + NAD+ + L-Glutamate (R00257, EC 6.3.5.1). Catalysed by NAD+ synthase (glutamine-hydrolysing): J164_03379.

[Reaction sequence 67]
1) L-Glutamine <=> Carbamoyl phosphate. 2 ATP + L-Glutamine + HCO3- + H2O <=> 2 ADP + Orthophosphate + L-Glutamate + Carbamoyl phosphate (R00575, EC 6.3.5.5). Catalysed by carbamoyl-phosphate synthase large subunit: J164_02007; carbamoyl-phosphate synthase small subunit: J164_02005.
2) Carbamoyl phosphate <=> N-Carbamoyl-L-aspartate. Carbamoyl phosphate + L-Aspartate <=> Orthophosphate + N-Carbamoyl-L-aspartate (R01397, EC 2.1.3.2). Catalysed by aspartate carbamoyltransferase catalytic subunit: J164_03076.
3) N-Carbamoyl-L-aspartate <=> (S)-Dihydroorotate. (S)-Dihydroorotate + H2O <=> N-Carbamoyl-L-aspartate (R01993, EC 3.5.2.3). Catalysed by dihydroorotase: J164_02518.
4) (S)-Dihydroorotate <=> Orotate. (S)-Dihydroorotate + Quinone <=> Orotate + Hydroquinone (R01868, EC 1.3.5.2). Catalysed by dihydroorotate dehydrogenase: J164_01949.
5) Orotate + 5-Phospho-alpha-D-ribose 1-diphosphate <=> Orotidine 5'-phosphate. Orotidine 5'-phosphate + Diphosphate <=> Orotate + 5-Phospho-alpha-D-ribose 1-diphosphate (R01870, EC 2.4.2.10). Catalysed by orotate phosphoribosyltransferase: J164_04055.
6) Orotidine 5'-phosphate <=> UMP. Orotidine 5'-phosphate <=> UMP + CO2 (R00965, EC 4.1.1.23). Catalysed by orotidine-5'-phosphate decarboxylase: J164_04406.

[Reaction sequence 68 (genes listed for only part of it)]
1) Sulfur-carrier protein <=> Adenylyl-[sulfur-carrier protein]. Reaction R07459. No gene is listed for this step.
2) Adenylyl-[sulfur-carrier protein] <=> Thiocarboxy-[sulfur-carrier protein]. Reaction R07461. No gene is listed for this step.
3) New starting compound: L-Tyrosine <=> Iminoglycine. Reaction R10246. No gene is listed for this step.
4) 1-Deoxy-D-xylulose 5-phosphate + Iminoglycine + Thiocarboxy-[sulfur-carrier protein] <=> 2-[(2R,5Z)-2-Carboxy-4-methylthiazol-5(2H)-ylidene]ethyl phosphate. 1-Deoxy-D-xylulose 5-phosphate + Iminoglycine + Thiocarboxy-[sulfur-carrier protein] <=> 2-[(2R,5Z)-2-Carboxy-4-methylthiazol-5(2H)-ylidene]ethyl phosphate + Sulfur-carrier protein + 2 H2O (R10247, EC 2.8.1.10). Catalysed by thiazole synthase: J164_03461.
5) 2-[(2R,5Z)-2-Carboxy-4-methylthiazol-5(2H)-ylidene]ethyl phosphate <=> 2-(2-Carboxy-4-methylthiazol-5-yl)ethyl phosphate. Reaction R09977. No gene is listed for this step.
6) New starting compound: Aminoimidazole ribotide <=> 4-Amino-2-methyl-5-(phosphooxymethyl)pyrimidine. Aminoimidazole ribotide + S-Adenosyl-L-methionine <=> 4-Amino-2-methyl-5-(phosphooxymethyl)pyrimidine + 5'-Deoxyadenosine + L-Methionine + Formate + CO (R03472, EC 4.1.99.17). Catalysed by phosphomethylpyrimidine synthase: J164_03607.
7) 4-Amino-2-methyl-5-(phosphooxymethyl)pyrimidine <=> 4-Amino-5-hydroxymethyl-2-methylpyrimidine diphosphate. ATP + 4-Amino-2-methyl-5-(phosphooxymethyl)pyrimidine <=> ADP + 4-Amino-5-hydroxymethyl-2-methylpyrimidine diphosphate (R04509, EC 2.7.4.7). Catalysed by hydroxymethylpyrimidine/phosphomethylpyrimidine kinase: J164_01895.
8) 4-Amino-5-hydroxymethyl-2-methylpyrimidine diphosphate + 2-(2-Carboxy-4-methylthiazol-5-yl)ethyl phosphate <=> Thiamin monophosphate. 4-Amino-5-hydroxymethyl-2-methylpyrimidine diphosphate + 2-(2-Carboxy-4-methylthiazol-5-yl)ethyl phosphate <=> Thiamin monophosphate + Diphosphate + CO2 (R10712, EC 2.5.1.3). Catalysed by thiamine-phosphate pyrophosphorylase: J164_03577.
9) Thiamin monophosphate <=> Thiamin diphosphate. ATP + Thiamin monophosphate <=> ADP + Thiamin diphosphate (R00617, EC 2.7.4.16). Catalysed by thiamine-monophosphate kinase: J164_00872.

[Reaction sequence 69 (genes listed for only part of it)]
1) D-Erythrose 4-phosphate <=> 4-Phospho-D-erythronate. Reaction R01825. No gene is listed for this step.
2) 4-Phospho-D-erythronate <=> 2-Oxo-3-hydroxy-4-phosphobutanoate. Reaction R04210. No gene is listed for this step.
3) 2-Oxo-3-hydroxy-4-phosphobutanoate <=> O-Phospho-4-hydroxy-L-threonine. O-Phospho-4-hydroxy-L-threonine + 2-Oxoglutarate <=> 2-Oxo-3-hydroxy-4-phosphobutanoate + L-Glutamate (R05085, EC 2.6.1.52). Catalysed by phosphoserine aminotransferase: J164_01797.
4) O-Phospho-4-hydroxy-L-threonine <=> 2-Amino-3-oxo-4-phosphonooxybutyrate. O-Phospho-4-hydroxy-L-threonine + NAD+ <=> 2-Amino-3-oxo-4-phosphonooxybutyrate + NADH + H+ (R05681, EC 1.1.1.262). Catalysed by 4-hydroxythreonine-4-phosphate dehydrogenase: J164_00987.
5) 2-Amino-3-oxo-4-phosphonooxybutyrate <=> 3-Amino-2-oxopropyl phosphate. 2-Amino-3-oxo-4-phosphonooxybutyrate <=> 3-Amino-2-oxopropyl phosphate + CO2 (R07406, EC 1.1.1.262). Catalysed by 4-hydroxythreonine-4-phosphate dehydrogenase: J164_00987.
6) 3-Amino-2-oxopropyl phosphate <=> Pyridoxine phosphate. 3-Amino-2-oxopropyl phosphate + 1-Deoxy-D-xylulose 5-phosphate <=> Pyridoxine phosphate + Orthophosphate + 2 H2O (R05838, EC 2.6.99.2). Catalysed by pyridoxine 5-phosphate synthase: J164_00122.
7) Pyridoxine phosphate <=> Pyridoxal phosphate. Pyridoxine phosphate + Oxygen <=> Hydrogen peroxide + Pyridoxal phosphate (R00278, EC 1.4.3.5). Catalysed by pyridoxamine 5'-phosphate oxidase: J164_03170.

[Reaction sequence 70]
1) Xanthine <=> Urate. Reaction R02103 (J164_01320, J164_03060, J164_01321, J164_03061, J164_01322, J164_03062), as in step 7 of reaction sequence 27.
2) Urate <=> 5-Hydroxyisourate. Urate + NADH + H+ + Oxygen <=> 5-Hydroxyisourate + NAD+ + H2O (R09514, EC 1.14.13.113). Catalysed by FAD-dependent urate hydroxylase: J164_00411.
3) 5-Hydroxyisourate <=> 5-Hydroxy-2-oxo-4-ureido-2,5-dihydro-1H-imidazole-5-carboxylate. 5-Hydroxyisourate + H2O <=> 5-Hydroxy-2-oxo-4-ureido-2,5-dihydro-1H-imidazole-5-carboxylate (R06601, EC 3.5.2.17). Catalysed by 5-hydroxyisourate hydrolase: J164_00410.

The pathway described above: Metabolic pathways - Xanthomonas citri pv. citri MN12
KEGG pathway xcm01100
